Path2Models BMID000000140408: Tryptophan metabolism
Organism: Salmonella enterica subsp. enterica serovar Paratyphi B
6 reactions and 7 genes.
The model assigns no subsystems; reactions are grouped by the KEGG pathway of their KEGG reaction, so a group may be only a fragment of its pathway. Arrows are two-way because the pipeline did not curate directions.

1. (S)-3-Hydroxybutanoyl-CoA:NAD+ oxidoreductase, EC 1.1.1.35
   3'-phosphonatoadenosine 5'-{3-[(3R)-3-hydroxy-4-({3-[(2-{[(3S)-3-hydroxybutanoyl]sulfanyl}ethyl)amino]-3-oxopropyl}amino)-2,2-dimethyl-4-oxobutyl] diphosphate} + adenosine 5'-{3-[1-(3-carbamoylpyridinio)-1,4-anhydro-D-ribitol-5-yl] diphosphate} <=> 3'-phosphonatoadenosine 5'-{3-[(3R)-3-hydroxy-2,2-dimethyl-4-oxo-4-{[3-oxo-3-({2-[(3-oxobutanoyl)sulfanyl]ethyl}amino)propyl]amino}butyl] diphosphate} + adenosine 5'-{3-[1-(3-carbamoyl-1,4-dihydropyridin-1-yl)-1,4-anhydro-D-ribitol-5-yl] diphosphate} + H(+)  (intracellular)
   Genes: spq:SPAB_00579 or spq:SPAB_04939
   Evidence: PMID 9847135
   KEGG R01975

2. 2-oxoadipate dehydrogenase complex, EC 1.8.1.4
   2-oxohexanedioate + 3'-phosphonatoadenosine 5'-{3-[(3R)-3-hydroxy-2,2-dimethyl-4-oxo-4-({3-oxo-3-[(2-sulfanylethyl)amino]propyl}amino)butyl] diphosphate} + adenosine 5'-{3-[1-(3-carbamoylpyridinio)-1,4-anhydro-D-ribitol-5-yl] diphosphate} <=> 3'-phosphonatoadenosine 5'-{3-[(3R)-4-{[3-({2-[(4-carboxylatobutanoyl)sulfanyl]ethyl}amino)-3-oxopropyl]amino}-3-hydroxy-2,2-dimethyl-4-oxobutyl] diphosphate} + dioxidocarbon + adenosine 5'-{3-[1-(3-carbamoyl-1,4-dihydropyridin-1-yl)-1,4-anhydro-D-ribitol-5-yl] diphosphate}  (intracellular)
   Genes: spq:SPAB_02798
   Evidence: PMID 9847135
   KEGG R01933

3. 3-(indol-3-yl)pyruvate carboxy-lyase [(2-indol-3-yl)acetaldehyde-forming], EC 4.1.1.43
   3-(1H-indol-3-yl)-2-oxopropanoate + protium(1+) <=> 1H-indol-3-ylacetaldehyde + dioxidocarbon  (intracellular)
   Genes: spq:SPAB_00555
   Evidence: PMID 9847135
   KEGG R01974

4. Acetyl-CoA:acetyl-CoA C-acetyltransferase, EC 2.3.1.9
   2 3'-phosphonatoadenosine 5'-(3-{(3R)-4-[(3-{[2-(acetylsulfanyl)ethyl]amino}-3-oxopropyl)amino]-3-hydroxy-2,2-dimethyl-4-oxobutyl} diphosphate) <=> 3'-phosphonatoadenosine 5'-{3-[(3R)-3-hydroxy-2,2-dimethyl-4-oxo-4-({3-oxo-3-[(2-sulfanylethyl)amino]propyl}amino)butyl] diphosphate} + 3'-phosphonatoadenosine 5'-{3-[(3R)-3-hydroxy-2,2-dimethyl-4-oxo-4-{[3-oxo-3-({2-[(3-oxobutanoyl)sulfanyl]ethyl}amino)propyl]amino}butyl] diphosphate}  (intracellular)
   Genes: spq:SPAB_03759 or GCXI-3927
   Evidence: PMID 9847135
   KEGG R00238

5. (S)-3-Hydroxybutanoyl-CoA hydro-lyase, EC 4.2.1.55
   3'-phosphonatoadenosine 5'-{3-[(3R)-3-hydroxy-4-({3-[(2-{[(3S)-3-hydroxybutanoyl]sulfanyl}ethyl)amino]-3-oxopropyl}amino)-2,2-dimethyl-4-oxobutyl] diphosphate} <=> 3'-phosphonatoadenosine 5'-{3-[(3R)-4-({3-[(2-{[(2E)-but-2-enoyl]sulfanyl}ethyl)amino]-3-oxopropyl}amino)-3-hydroxy-2,2-dimethyl-4-oxobutyl] diphosphate} + H2O  (intracellular)
   Genes: spq:SPAB_00579 or spq:SPAB_04939
   Evidence: PMID 9847135
   KEGG R03026

6. R02670, EC 1.11.1.6
   2 2-amino-3-hydroxybenzoate + 4 O2 <=> Cinnavalininate + 2 superoxide + 2 dihydrogen peroxide  (intracellular)
   Genes: spq:SPAB_02022
   Evidence: PMID 9847135
   KEGG R02670